Exchange and demand reactions in Clostridioides difficile BI1
Subsystem of 699034.5 (emmamglass/PATHGENN), a genome-scale metabolic model of Clostridioides difficile BI1. It holds 48 reactions.

Boundary reactions, extracellular, both ways: PAN; BIOT; Riboflavin; L-Tryptophan; Mg; Phosphate; Nicotinamide; Nitrate; L-Histidine; L-Phenylalanine; Co2+; K+; Ca2+; L-Glutamate; L-Proline; Folate; L-Leucine; Fe2+; L-Tyrosine; Pyridoxol; Trithionate; L-Methionine; Deoxyuridine; Thiamin; L-Valine; Nitrite; Na+; Cl-; Adenosine; Thyminose; Mn2+; H+; H2O; Menaquinol 8; D-glucose-6-phosphate; L-Alanine; L-Arginine; L-Asparagine; L-Aspartate; L-Cysteine; L-Glutamine; Glycine; L-Isoleucine; L-Lysine; L-Serine; L-Threonine; D-Glucose.
Boundary reactions, cytosol, leaves the system: Biomass.